One subsystem of Lreu_draft_3 (Lactobacillus_reuteri_MM41A_GEM), a genome-scale metabolic model of Limosilactobacillus reuteri: 3 reactions and 6 genes.
The model file names no subsystems; reactions are grouped by the subsystem or pathway that their identifiers have in BiGG, VMH, KEGG or MetaCyc, so a group may be only a fragment of its pathway.

reaction | equation | compartment | EC | gene rule | PMID
Deoxycytidine kinase | ATP + Deoxycytidine <-> ADP + DCMP + H+ | cytosol | 2.7.1.145, 2.7.1.213, 2.7.1.74 | MBLCLPDI_01350 | -
Deoxyinosine kinase | ATP + Deoxyinosine -> ADP + DIMP | cytosol | - | MBLCLPDI_01655 or MBLCLPDI_01425 | -
Phosphoribosylformylglycinamidine synthase | ATP + N2-Formyl-N1-(5-phospho-D-ribosyl)glycinamide + L-Glutamine + H2O -> ADP + 2-(Formamido)-N1-(5-phospho-D-ribosyl)acetamidine + L-Glutamate + 2 H+ + Phosphate | cytosol | 6.3.5.3 | MBLCLPDI_00145 and LLMG_RS04955_missing and MBLCLPDI_00146 | -

Genes: MBLCLPDI_01350, MBLCLPDI_01655, MBLCLPDI_01425, MBLCLPDI_00145, LLMG_RS04955_missing, MBLCLPDI_00146

Subsystem: Nucleotides and nucleic acids